SRR9220518.asm1 (Gibbons-Lab/2021_microbiome_course_data): genome-scale metabolic model of an organism or community that the file does not name
File SRR9220518.asm1.xml.gz in the GitHub repository Gibbons-Lab/2021_microbiome_course_data.
Description: This model was built with CarveMe version 1.5.1

The model has 2206 reactions, 1428 metabolites and 556 genes. Metabolites by compartment: cytosol 948, extracellular space 249, periplasm 231.
The model file names no subsystems; reactions are grouped by the subsystem or pathway that their identifiers have in BiGG, VMH, KEGG or MetaCyc, so a group may be only a fragment of its pathway.

Subsystems (reactions, genes):
- Exchange and demand reactions: 248, 0
- Transport, Inner Membrane: 200, 96
- Transport: 162, 129
- Cofactor and Prosthetic Group Biosynthesis: 98, 68
- Alternate Carbon Metabolism: 97, 73
- Nucleotide Salvage Pathway: 92, 43
- Glycerophospholipid metabolism: 88, 8
- PHAs Metabolism: 82, 2
- Transport, Outer Membrane Porin: 80, 1
- Fatty Acid Metabolism: 59, 11
- Cell Envelope Biosynthesis: 49, 24
- Transport, extracellular: 47, 28
- Reactions with no subsystem: 45, 29
- Amino Acid Metabolism: 43, 24
- Inorganic Ion Transport and Metabolism: 43, 39
- Membrane Lipid Metabolism: 33, 5
- Arginine and proline metabolism: 30, 20
- Purine and Pyrimidine Biosynthesis: 28, 31
- Methionine Metabolism: 27, 15
- Glycolysis / Gluconeogenesis: 26, 27
- Transport, Outer Membrane: 24, 0
- Murein Recycling: 22, 9
- Valine, leucine, and isoleucine metabolism: 20, 15
- Tyrosine, Tryptophan, and Phenylalanine Metabolism: 20, 25
- Amino acids and related molecules: 18, 11
- Threonine and Lysine Metabolism: 16, 20
- Cofactor and Prosthetic Group Metabolism: 16, 16
- Nucleotide Metabolism: 15, 13
- Histidine metabolism: 14, 11
- Pentose phosphate pathway: 14, 14
- Cysteine Metabolism: 13, 13
- Butanoate metabolism: 13, 10
- Pyruvate metabolism: 12, 13
- Citric Acid Cycle: 12, 14
- ATP-driven transport: 12, 16
- Folate Metabolism: 12, 11
- Purine metabolism: 11, 8
- Glycine and Serine Metabolism: 11, 15
- Oxidative Phosphorylation: 11, 15
- Starch and sucrose metabolism: 11, 10
- Alternate Carbon and Nitrogen source, Amines and Polyamines Metabolism: 11, 2
- Xenobiotic tolerance: 10, 1
- Glycine, serine and threonine metabolism: 8, 6
- Polyprenyl Metabolism: 8, 3
- Metabolite Repair: 8, 2
- Alternate Carbon, Levulinate Metabolism: 7, 1
- Carbohydrates and related molecules: 7, 6
- Fatty acid activation: 7, 6
- Lipid Metabolism: 7, 3
- Glutamate metabolism: 7, 13
- Fructose and mannose metabolism: 6, 4
- Pentose and glucuronate interconversions: 6, 3
- Murein Biosynthesis: 6, 4
- Transport of unknown mechanism: 6, 0
- Nitrogen metabolism: 6, 4
- Secondary transporters: 6, 3
- Valine, leucine and isoleucine degradation: 6, 3
- Iron uptake and metabolism: 6, 2
- Transport, ABC system: 5, 11
- Thiamine metabolism: 5, 4
- Alanine and Aspartate Metabolism: 5, 11
- Aromatic Compound degradation: 5, 3
- Folate biosynthesis: 5, 3
- Aromatic Compounds Degradation, B Ketoadipate pathway: 4, 1
- Lysine metabolism: 4, 3
- Fatty Acid Degradation: 4, 7
- Redox Metabolism: 4, 5
- Methylglyoxal Metabolism: 4, 6
- Pyrimidine metabolism: 4, 3
- Glyoxylate and dicarboxylate metabolism: 4, 3
- Glyoxylate Metabolism: 4, 3
- Sterol Biosynthesis: 4, 1
- Fatty acid synthesis: 4, 1
- Xylan Metabolism: 4, 2
- Vitamins and Cofactor Biosynthesis: 4, 2
- Central Metabolism: 3, 3
- Amino acid metabolism: Valine, Leucine and Isoleucine biosynthesis: 3, 3
- Riboflavin metabolism: 3, 3
- Purine metabolism (De novo): 3, 4
- Sulfur metabolism: 3, 0
- Transport, solvent extrusion: 3, 2
- Energy Production and Conversion: 3, 1
- PEP-dependent transporter: 3, 2
- Galactose metabolism: 3, 2
- Lipids: 3, 2
- Inositol phosphate metabolism: 3, 2
- Anaplerotic Reactions: 3, 4
- Nucleotides and nucleic acids: 3, 2
- Cell Wall/Membrane/Envelope Metabolism: 3, 2
- Benzoate degradation: 2, 1
- Selenoamino acid metabolism: 2, 2
- Lysine biosynthesis: 2, 2
- Nucleotides: 2, 1
- Stickland Reaction: 2, 2
- Other Amino Acid Metabolism: 2, 3
- Alternate Carbon and Nitrogen source, D Amino acids Metabolism: 2, 0
- One carbon pool by folate: 2, 2
- NAD Metabolism: 2, 2
- Cholesterol metabolism: 2, 2
- Lysine degradation: 2, 0
- Glucan Metabolism: 2, 2
- Mannan Metabolism: 2, 0
- Terpenoid backbone biosynthesis: 2, 1
- Channel-type facilitator: 2, 1
- Biomass and maintenance functions: 2, 1
- TCA cycle: 2, 3
- Vitamin B6 metabolism: 2, 1
- Inorganic polyphosphates metabolism: 2, 1
- Pantothenate and CoA biosynthesis: 1, 0
- Aminosugars metabolism: 1, 1
- Alternate Carbon, Butanediol Metabolism: 1, 1
- Coenzymes and prosthetic groups: 1, 1
- Amino acid metabolism: Cysteine and Methionine metabolism: 1, 2
- IMP Biosynthesis: 1, 2
- Glycerolipid metabolism: 1, 3
- Phenylalanine, tyrosine and tryptophan biosynthesis: 1, 2
- Cofactor and Prosthetic Group Biosynthesis, Pantothenate and CoA Biosynthesis: 1, 1
- Alanine, aspartate and glutamate metabolism: 1, 1
- Cell Envelope Biosynthesis, Cellulose Metabolism: 1, 1
- Other function: 1, 1
- Carbon metabolism: 1, 0
- Heavy Metal Tolerance: 1, 1
- Membrane bioenergetics: 1, 1
- Pyrimidine catabolism: 1, 1
- Methionine Salvage: 1, 0
- Alternate Carbon, Ascorbate and Aldarate Metabolism: 1, 0
- Glutathione metabolism: 1, 1
- Hydrogen production: 1, 0
- Phenylacetyl-CoA pathway: 1, 1
- Sulfite metabolism: 1, 0
- Citrate cycle (TCA cycle): 1, 1
- Fatty acid elongation: 1, 1
- L-alpha-aminoadipic acid (L-AAA) biosynthesis: 1, 0
- Laminarine Metabolism: 1, 2
- Alternate Carbon: 1, 1
- Cofactor biosynthesis: Folate biosynthesis: 1, 1
- Nicotinate and nicotinamide metabolism: 1, 1
- Other: 1, 0
- NO3 transport: 1, 0
- Nitrite metabolism: 1, 1
- Ubiquinone and other terpenoid-quinone biosynthesis: 1, 0
- ORN transport: 1, 1
- Glycolysis: 1, 0
- Phenylalanine metabolism: 1, 0
- Aromatic Compounds Degradation, Phenylacetyl CoA Catabolom: 1, 0
- Pyruvate metabolism/TCA Reactions: 1, 1
- Calvin cycle/Pentose phosphate pathway: 1, 1
- Propanoate metabolism: 1, 2
- CoA Biosynthesis: 1, 1
- Translation: 1, 2
- Raffinose Metabolism: 1, 1
- Alternate Carbon source: 1, 1
- Carbohydrate Metabolism: 1, 1
- Oxidoreduction of electron transfer metabolites: 1, 1
- Phosphate and sulfur: 1, 0
- Thiamin Biosynthesis: 1, 1
- Tryptophan metabolism: 1, 4
- Aminosugar metabolism: 1, 1
- Peptidoglycan Metabolism: 1, 1

Biomass reaction Biomass reaction: 0.000223 10-Formyltetrahydrofolate + 0.513689 L-Alanine + 0.000223 S-Adenosyl-L-methionine + 0.295792 L-Arginine + 0.241055 L-Asparagine + 0.241055 L-Aspartate + 54.1248 ATP + 0.005205 Calcium + 0.005205 Chloride + 0.000576 Coenzyme A + 0.0001 Co2+ + 0.133508 CTP + 0.000709 Copper + 0.09158 L-Cysteine + 0.026166 DATP + 0.027017 DCTP + 0.027017 DGTP + 0.026166 DTTP + 0.000223 Flavin adenine dinucleotide oxidized + 0.006715 Fe2+ + 0.007808 Iron (Fe3+) + 0.26316 L-Glutamine + 0.26316 L-Glutamate + 0.612638 Glycine + 0.215096 GTP + 48.6015 H2O + 0.094738 L-Histidine + 0.290529 L-Isoleucine + 0.195193 Potassium + 0.450531 L-Leucine + 0.343161 L-Lysine + 0.153686 L-Methionine + 0.008675 Magnesium + 0.000223 5,10-Methylenetetrahydrofolate + 0.000691 Manganese + 0.0001 Menaquinol 8 + 0.001831 Nicotinamide adenine dinucleotide + 0.000447 Nicotinamide adenine dinucleotide phosphate + 0.185265 L-Phenylalanine + 0.221055 L-Proline + 0.000223 Pyridoxal 5'-phosphate + 0.000223 Riboflavin C17H20N4O6 + 0.215792 L-Serine + 0.004338 Sulfate + 0.000223 5,6,7,8-Tetrahydrofolate + 0.000223 Thiamine diphosphate + 0.253687 L-Threonine + 0.056843 L-Tryptophan + 0.137896 L-Tyrosine + 0.1 Undecaprenyl-diphospho-N-acetylmuramoyl-(N-acetylglucosamine)-L-ala-D-glu-meso-2,6-diaminopimeloyl-D-ala-D-ala + 0.144104 UTP + 0.423162 L-Valine + 0.000341 Zinc => 53.95 ADP + 53.95 H+ + 53.9457 Phosphate + 0.773903 Diphosphate